model (C-CoMP-STC/GEM-mit1002), a genome-scale metabolic model of an organism or community that the file does not name: subsystems with one or two reactions
The model file names no subsystems; reactions are grouped by the subsystem or pathway that their identifiers have in BiGG, VMH, KEGG or MetaCyc, so a group may be only a fragment of its pathway.

Taurine and hypotaurine metabolism
1. ATP:acetate phosphotransferase, EC 2.7.2.15, 2.7.2.1
   ATP + Acetate <=> ADP + Acetylphosphate  (cytosol)
   Genes: GCF_001077695.1_assembly_NZ_JXRW01000012.1_13_CDS
2. acetyl-CoA:phosphate acetyltransferase, EC 2.3.1.8
   Phosphate + Acetyl-CoA => CoA + Acetylphosphate  (cytosol)
   Genes: GCF_001077695.1_assembly_NZ_JXRW01000012.1_12_CDS

glycerol degradation I
1. glycerol transport in/out via diffusion reversible
   Glycerol [cytosol] <=> Glycerol [extracellular space]
   Genes: GCF_001077695.1_assembly_NZ_JXRW01000031.1_11_CDS

Fatty acid elongation
1. (S)-Hydroxyhexanoyl-CoA:NAD+ oxidoreductase, EC 1.1.1.211, 1.1.1.35
   NAD + (S)-Hydroxyhexanoyl-CoA <=> NADH + H+ + 3-Oxohexanoyl-CoA  (cytosol)
   Genes: GCF_001077695.1_assembly_NZ_JXRW01000048.1_29_CDS
2. Palmitoyl-CoA hydrolase, EC 3.1.2.22, 3.1.2.2
   H2O + Palmitoyl-CoA => CoA + H+ + Palmitate  (cytosol)
   Genes: GCF_001077695.1_assembly_NZ_JXRW01000006.1_51_CDS

Glycerolipid metabolism
1. ATP:glycerol 3-phosphotransferase, EC 2.7.1.30
   ATP + Glycerol => ADP + H+ + Glycerol-3-phosphate  (cytosol)
   Genes: GCF_001077695.1_assembly_NZ_JXRW01000036.1_44_CDS

Valine, leucine, and isoleucine metabolism
1. 3-Hydroxy-2-methylpropanoate:NAD+ oxidoreductase, EC 1.1.1.31
   NAD + 3-Hydroxyisobutyrate <=> NADH + H+ + 3-Oxo-2-methylpropanoate  (cytosol)
   Genes: (GCF_001077695.1_assembly_NZ_JXRW01000006.1_10_CDS and GCF_001077695.1_assembly_NZ_JXRW01000052.1_12_CDS) or GCF_001077695.1_assembly_NZ_JXRW01000048.1_29_CDS

TCA cycle
1. Dihydrolipoamide:NAD+ oxidoreductase, EC 1.8.1.4
   NAD + Dihydrolipoamide <=> NADH + H+ + Lipoamide  (cytosol)
   Genes: GCF_001077695.1_assembly_NZ_JXRW01000004.1_105_CDS

Transport, Endoplasmic Reticular
1. O2 transport via diffusion
   O2 [extracellular space] => O2 [cytosol]

Transport, Golgi Apparatus
1. CO2 transporter via diffusion
   CO2 [extracellular space] <=> CO2 [cytosol]

ATP biosynthesis
1. F(1)-ATPase, EC 7.1.2.2, 3.6.3.14
   Phosphate [cytosol] + 4 H+ [extracellular space] + ADP [cytosol] <=> 3 H+ [cytosol] + ATP [cytosol] + H2O [cytosol]

Oxidoreduction of electron transfer metabolites
1. NADH dehydrogenase (ubiquinone-8 & 3.5 protons), EC 1.6.5.3
   NADH [cytosol] + 4.5 H+ [cytosol] + Ubiquinone-8 [cytosol] => 3.5 H+ [extracellular space] + Ubiquinol-8 [cytosol] + NAD [cytosol]

superpathway of (Kdo)2-lipid A biosynthesis
1. D-arabinose-5-phosphate aldose-ketose-isomerase, EC 5.3.1.13
   D-Arabinose5-phosphate <=> D-Ribulose5-phosphate  (cytosol)
   Genes: GCF_001077695.1_assembly_NZ_JXRW01000005.1_65_CDS

Nucleotide Salvage Pathway
1. P1,P5-bis(5'-adenosyl)pentaphosphate nucleotidohydrolase (ATP-forming), EC 3.6.1.61
   H2O + Bis(5'-adenosyl) pentaphosphate => ATP + ADP  (cytosol)
   Genes: GCF_001077695.1_assembly_NZ_JXRW01000005.1_12_CDS
2. Gp4G hydrolase
   H2O + GppppG <=> 2 GDP  (cytosol)
   Genes: GCF_001077695.1_assembly_NZ_JXRW01000005.1_12_CDS

(aminomethyl)phosphonate degradation
1. diphosphate phosphohydrolase, EC 3.6.1.1
   H2O + PPi => 2 Phosphate + H+  (cytosol)
   Genes: GCF_001077695.1_assembly_NZ_JXRW01000016.1_15_CDS

Biomass and maintenance functions
1. ATP maintenance requirement, EC 3.6.1.5, 3.6.3.34, 3.6.3.20, 3.6.3.53, 3.6.3.8, 3.6.3.32, 3.6.4.12, 3.6.3.48, 3.6.3.40, 3.6.3.9, 3.6.3.23, 3.6.3.22, 3.6.3.54, 3.6.3.1, 3.6.1.8, 3.6.3.29, 3.6.3.17, 3.6.3.50, 3.6.3.39, 3.6.3.19, 3.6.3.4, 3.6.3.35, 3.6.3.16, 3.6.4.4, 3.6.3.37, 3.6.4.8, 3.6.3.31, 3.6.3.6, 3.6.4.5, 3.6.3.52, 3.6.3.2, 3.6.3.14, 3.6.3.51, 3.6.3.25, 3.6.3.38, 3.6.3.33, 3.6.3.43, 3.6.4.10, 3.6.4.13, 3.6.3.3, 3.6.3.10, 3.6.3.24, 3.6.3.44, 3.6.3.15, 3.6.3.5, 3.6.1.3, 3.6.1.15, 3.6.4.2, 3.6.4.3, 3.6.3.42, 3.6.3.11, 3.6.3.28, 3.6.3.30, 3.6.4.1, 3.6.4.11, 3.6.3.47, 3.6.4.6, 3.6.3.36, 3.6.3.21, 3.6.3.12, 3.6.3.18, 3.6.3.26, 3.6.3.27, 3.6.3.7, 3.6.4.9, 3.6.4.7, 3.6.3.46, 3.6.3.41, 3.6.3.49
   ATP + H2O => ADP + H+ + Phosphate  (cytosol)

sporopollenin precursors biosynthesis
1. lauroyl-CoA hydrolase, EC 3.1.2.2
   H2O + Lauroyl-CoA => CoA + H+ + ddca  (cytosol)
   Genes: GCF_001077695.1_assembly_NZ_JXRW01000006.1_51_CDS

Tyrosine metabolism
1. Homogentisate:oxygen 1,2-oxidoreductase (decyclizing), EC 1.13.11.5
   O2 + Homogentisate => H+ + 4-Maleylacetoacetate  (cytosol)
   Genes: GCF_001077695.1_assembly_NZ_JXRW01000051.1_3_CDS

Selenoamino acid metabolism
1. ATP:L-selenomethione S-adenosyltransferase, EC 2.5.1.6
   H2O + ATP + Selenomethionine => Phosphate + PPi + H+ + Se-Adenosylselenomethionine  (cytosol)
   Genes: GCF_001077695.1_assembly_NZ_JXRW01000005.1_91_CDS

L-lysine biosynthesis I
1. L-Aspartate-4-semialdehyde hydro-lyase (adding pyruvate and cyclizing), EC 4.2.1.52
   Pyruvate + L-Aspartate4-semialdehyde => 2 H2O + H+ + Dihydrodipicolinate  (cytosol)
   Genes: GCF_001077695.1_assembly_NZ_JXRW01000044.1_5_CDS

Teichoic acid biosynthesis
1. trans-hexaprenyltranstransferase, EC 2.5.1.-, 2.5.1.30
   Isopentenyldiphosphate + all-trans-Hexaprenyl diphosphate => PPi + H+ + all-trans-Heptaprenyl diphosphate  (cytosol)
   Genes: GCF_001077695.1_assembly_NZ_JXRW01000039.1_9_CDS

Purine and Pyrimidine Biosynthesis
1. guanylate kinase (GMP:dATP)
   H+ + dATP + GMP <=> GDP + dADP  (cytosol)
   Genes: GCF_001077695.1_assembly_NZ_JXRW01000016.1_77_CDS

Murein Biosynthesis
1. murein D,D-carboxypeptidase (murein5p4p) (periplasm), EC 3.4.16.4
   H2O + two linked disacharide pentapeptide and tetrapeptide murein units (uncrosslinked, middle of chain) <=> D-Alanine + two linked disacharide tetrapeptide murein units (uncrosslinked, middle of chain)  (cytosol)
   Genes: GCF_001077695.1_assembly_NZ_JXRW01000026.1_31_CDS
2. murein D,D-carboxypeptidase (murein5px4p) (periplasm), EC 3.4.16.4
   H2O + two disacharide linked murein units, pentapeptide crosslinked tetrapeptide (A2pm->D-ala) (middle of chain) <=> D-Alanine + two disacharide linked murein units, tetrapeptide corsslinked tetrapeptide (A2pm->D-ala) (middle of chain)  (cytosol)
   Genes: GCF_001077695.1_assembly_NZ_JXRW01000026.1_31_CDS

Lysine degradation
1. 6-Amino-2-oxohexanoate cyclation
   2-Oxo-6-aminocaproate => H2O + H+ + delta1-Piperideine-2-carboxylate  (cytosol)

Respiration
1. polyphosphate kinase, EC 2.7.4.1
   ATP + Phosphate <=> ADP + PPi  (cytosol)
   Genes: GCF_001077695.1_assembly_NZ_JXRW01000005.1_103_CDS
2. polyphosphate kinase, EC 2.7.4.1
   ATP + PPi + H+ <=> ADP + Triphosphate  (cytosol)
   Genes: GCF_001077695.1_assembly_NZ_JXRW01000005.1_103_CDS

rubber biosynthesis
1. Farnesyl diphosphate:Isopentenyl diphosphate farnesyl cistransferase, EC 2.5.1.-
   Isopentenyldiphosphate + Farnesyldiphosphate => PPi + H+ + trans,trans,cis-Geranylgeranyl diphosphate  (cytosol)
   Genes: GCF_001077695.1_assembly_NZ_JXRW01000003.1_97_CDS

Geraniol degradation
1. 3-hydroxy-3-(4-methylpent-3-en-1-yl)glutaryl-CoA acetate-lyase (7-methyl-3-oxooct-6-enoyl-CoA-forming), EC 4.1.3.26, 4.1.3.4
   3-Hydroxy-3-(4-methylpent-3-en-1-yl)glutaryl-CoA <=> Acetate + 7-Methyl-3-oxo-6-octenoyl-CoA  (cytosol)
   Genes: GCF_001077695.1_assembly_NZ_JXRW01000008.1_56_CDS

D-Alanine metabolism
1. alanine racemase, EC 5.1.1.1
   L-Alanine <=> D-Alanine  (cytosol)
   Genes: GCF_001077695.1_assembly_NZ_JXRW01000035.1_31_CDS
2. D-AlanineD-Alanine ligase (ADP-forming), EC 6.3.2.4
   ATP + 2 D-Alanine => ADP + Phosphate + H+ + Ala-Ala  (cytosol)
   Genes: GCF_001077695.1_assembly_NZ_JXRW01000004.1_83_CDS

superpathway of methylglyoxal degradation
1. D-lactate dehydrogenase, EC 1.1.-.-, 1.1.2.4, 1.1.5.-
   D-Lactate + Ubiquinone-8 => Pyruvate + Ubiquinol-8  (cytosol)
   Genes: GCF_001077695.1_assembly_NZ_JXRW01000006.1_8_CDS

Biosynthesis of unsaturated fatty acids
1. Stearoyl-CoA hydrolase, EC 3.1.2.2
   H2O + strcoa => CoA + H+ + ocdca  (cytosol)
   Genes: GCF_001077695.1_assembly_NZ_JXRW01000006.1_51_CDS

ophiobolin F biosynthesis
1. geranylgeranyl-diphosphate:isopentenyl-diphosphate transtransferase, EC 2.5.1.81
   Isopentenyldiphosphate + Geranylgeranyl diphosphate => PPi + H+ + pendp  (cytosol)
   Genes: GCF_001077695.1_assembly_NZ_JXRW01000039.1_9_CDS

Quinone Biosynthesis
1. PPTT, EC 2.5.1.33, 2.5.1.-
   Isopentenyldiphosphate + pendp => PPi + H+ + all-trans-Hexaprenyl diphosphate  (cytosol)
   Genes: GCF_001077695.1_assembly_NZ_JXRW01000039.1_9_CDS

Transport, Outer Membrane Porin
1. magnesium transport in/out via permease (no H+), EC 1.A.35.-.-
   Mg [cytosol] <=> Mg [extracellular space]
   Genes: GCF_001077695.1_assembly_NZ_JXRW01000016.1_34_CDS and GCF_001077695.1_assembly_NZ_JXRW01000005.1_55_CDS
2. Nicotinate transport (Plasma membrane)
   Niacin [extracellular space] <=> Niacin [cytosol]

Nucleotide Metabolism
1. adenylate kinase (Inorganic triphosphate)
   AMP + Triphosphate <=> ADP + PPi  (cytosol)
   Genes: GCF_001077695.1_assembly_NZ_JXRW01000043.1_14_CDS

Aminobenzoate degradation
1. 4-Nitrophenyl phosphate phosphohydrolase, EC 3.1.3.2, 3.1.3.1, 3.1.3.41
   H2O + 4-Nitrophenyl phosphate => Phosphate + PNP  (cytosol)
   Genes: GCF_001077695.1_assembly_NZ_JXRW01000028.1_22_CDS

9-decynoate biosynthesis
1. acyl-[acyl-carrier-protein] synthetase  (n-C10:0), EC 6.2.1.20
   ATP + Decanoate + ACP => PPi + AMP + H+ + Decanoyl-ACP  (cytosol)
   Genes: GCF_001077695.1_assembly_NZ_JXRW01000048.1_13_CDS

beta-Alanine metabolism
1. L-aspartate 1-carboxy-lyase (beta-alanine-forming), EC 4.1.1.15, 4.1.1.11
   L-Aspartate + H+ => beta-Alanine + CO2  (cytosol)
2. (R)-Pantoate:beta-alanine ligase (AMP-forming), EC 6.3.2.1
   ATP + beta-Alanine + Pantoate => PPi + AMP + 2 H+ + PAN  (cytosol)
   Genes: GCF_001077695.1_assembly_NZ_JXRW01000062.1_13_CDS

Fructose and mannose metabolism
1. D-Mannose 6-phosphate 1,6-phosphomutase, EC 5.4.2.8
   D-mannose-6-phosphate <=> D-Mannose1-phosphate  (cytosol)
   Genes: GCF_001077695.1_assembly_NZ_JXRW01000026.1_66_CDS

superpathway of fucose and rhamnose degradation
1. RXN0-5306, EC 5.1.3.32, 5.1.3.-
   alpha-L-Rhamnose <=> beta-L-Rhamnose  (cytosol)
   Genes: GCF_001077695.1_assembly_NZ_JXRW01000038.1_34_CDS

thiazole biosynthesis II (aerobic bacteria)
1. thiazole synthase, EC 2.8.1.10
   2 H2O + H+ + (2R,5Z)-4-methyl-5-[2-(phosphonatooxy)ethylidene]-2,5-dihydro-1,3-thiazole-2-carboxylate + C-terminal Gly-Gly residue => 1-deoxy-D-xylulose5-phosphate + Iminoglycine + C-terminal Gly-NH-CH(2)-C(O)SH residue  (cytosol)
   Genes: GCF_001077695.1_assembly_NZ_JXRW01000022.1_57_CDS

bis(guanylyl molybdenum cofactor) biosynthesis
1. rxn41683_c0
   H+ + Molybdopterin + Mo-molybdopterin <=> H2O + bis(molybdenum cofactor)  (cytosol)
   Genes: GCF_001077695.1_assembly_NZ_JXRW01000072.1_4_CDS
2. rxn44539_c0, EC 2.7.7.77
   2 GTP + bis(molybdenum cofactor) <=> 2 PPi + bis(guanylyl molybdopterin) cofactor  (cytosol)
   Genes: GCF_001077695.1_assembly_NZ_JXRW01000072.1_4_CDS

L-lysine degradation VII
1. RXN-8243
   H2O2 + 2-Oxo-6-aminocaproate => H2O + CO2 + 5-Aminopentanoate  (cytosol)

cytidylyl molybdenum cofactor biosynthesis
1. molybdenum cofactor cytidylyltransferase, EC 2.7.7.76
   CTP + Mo-molybdopterin <=> PPi + MCD  (cytosol)
   Genes: GCF_001077695.1_assembly_NZ_JXRW01000055.1_6_CDS

biotin biosynthesis I
1. 3-oxo-pimeloyl-[acp] methyl ester reductase, EC 1.1.1.100
   NADPH + H+ + 3-Ketopimeloyl-ACP-methyl-esters <=> NADP + 3-hydroxypimeloyl-ACP-methyl-esters  (cytosol)
   Genes: GCF_001077695.1_assembly_NZ_JXRW01000048.1_12_CDS and GCF_001077695.1_assembly_NZ_JXRW01000078.1_3_CDS
2. biotin synthase, EC 2.8.1.6
   2 S-Adenosyl-L-methionine + L-Cysteine + Dethiobiotin => L-Alanine + 2 L-Methionine + BIOT + 2 5'-Deoxyadenosine  (cytosol)
   Genes: GCF_001077695.1_assembly_NZ_JXRW01000002.1_184_CDS

biotin biosynthesis II
1. L-lysine:8-amino-7-oxononanoate aminotransferase, EC 2.6.1.105
   L-Lysine + 8-Amino-7-oxononanoate <=> 7-8-Diaminononanoate + Allysine  (cytosol)
   Genes: GCF_001077695.1_assembly_NZ_JXRW01000002.1_183_CDS

guanylyl molybdenum cofactor biosynthesis
1. MobA, EC 2.7.7.77
   GTP + Mo-molybdopterin <=> PPi + MGD  (cytosol)
   Genes: GCF_001077695.1_assembly_NZ_JXRW01000072.1_4_CDS

glycogen degradation I
1. maltodextrin phosphorylase, EC 2.4.1.1
   Phosphate + Maltotetraose => Glucose-1-phosphate + Amylotriose  (cytosol)
   Genes: GCF_001077695.1_assembly_NZ_JXRW01000061.1_14_CDS

iron reduction and absorption
1. Fe2+:NAD+ oxidoreductase, EC 1.16.1.7
   NAD + 2 Fe2+ + H+ <=> 2 fe3 + NADH  (cytosol)

Transport, Vacuolar
1. GLUt2
   H+ [extracellular space] + L-Glutamate [extracellular space] <=> L-Glutamate [cytosol] + H+ [cytosol]
2. TYRt6, EC 2.A.3.1.-
   H+ [extracellular space] + L-Tyrosine [extracellular space] <=> L-Tyrosine [cytosol] + H+ [cytosol]

Lipid A-core biosynthesis (E. coli K-12)
1. heptosyltransferase I (LPS core synthesis), EC 2.4.-.-
   3 H+ + kdo2-lipid a + ADP-L-glycero-D-manno-heptose => heptosyl-kdo2-lipidA + ADP  (cytosol)
2. heptosyltransferase II (LPS core synthesis), EC 2.-.-.-
   ADP-L-glycero-D-manno-heptose + heptosyl-kdo2-lipidA => heptosyl-heptosyl-kdo2-lipidA + ADP  (cytosol)

long-chain fatty acid activation
1. acyl-coenzyme A ligase, EC 6.2.1.3
   CoA + ATP + Myristic acid => PPi + AMP + Myristoyl-CoA + H+  (cytosol)

Carbon fixation pathways in prokaryotes
1. Succinate:(acceptor) oxidoreductase, EC 1.3.99.1
   FAD + H+ + Succinate => FADH2 + Fumarate  (cytosol)

Toluene degradation
1. 4-Hydroxybenzaldehyde:NADP+ oxidoreductase, EC 1.2.1.7
   H2O + p-Hydroxybenzaldehyde + NADP => 4-Hydroxybenzoate + 2 H+ + NADPH  (cytosol)

Fatty Acid Metabolism
1. fatty acid synthase (n-C18:0)
   Palmitate + 2 NADPH + Malonyl-CoA + 3 H+ => 2 NADP + CoA + H2O + ocdca + CO2  (cytosol)
2. Fatty acid oxidation (n-C16:1)
   AMP + PPi + 2 H+ + 8 Acetyl-CoA + 7 NADH + 6 FADH2 => hexadecenoate + 6 FAD + ATP + 8 CoA + 7 NAD + 7 H2O  (cytosol)

superpathway of pentose and pentitol degradation
1. D-Arabinonate hydro-lyase, EC 4.2.1.5
   2-Dehydro-3-deoxy-D-xylonate + H2O => D-Arabinonate  (cytosol)
2. D-Arabinono-1,4-lactone lactonohydrolase, EC 3.1.1.30
   H+ + D-Arabinonate => H2O + D-Arabinono-1,4-lactone  (cytosol)

formaldehyde oxidation II (glutathione-dependent)
1. S-(hydroxymethyl)glutathione:NADP+ oxidoreductase, EC 1.1.1.284
   NADPH + S-Formylglutathione + H+ => NADP + S-(Hydroxymethyl)glutathione  (cytosol)

Cofactor and Prosthetic Group Biosynthesis
1. 4-amino-2-methyl-5-phosphomethylpyrimidine synthetase
   NAD + AIR + H2O => 4-Amino-5-phosphomethyl-2-methylpyrimidine + NADH + 4 H+ + 2 Formate  (cytosol)
2. thiazole phosphate synthesis
   L-Tyrosine + 1-deoxy-D-xylulose5-phosphate + L-Cysteine + ATP => CO2 + 4-Hydroxy-benzylalcohol + H2O + 4-Methyl-5--2-phosphoethyl-thiazole + 2 H+ + L-Alanine + AMP + PPi  (cytosol)

Threonine and Lysine Metabolism
1. diaminopimelate dehydrogenase
   tetrahydrodipicolinate + 2 H+ + NH3 + NADPH => NADP + meso-2,6-Diaminopimelate  (cytosol)

Oxidative Phosphorylation
1. NADH dehydrogenase (demethylmenaquinone-8 & 2.8 protons), EC 1.6.5.3
   NAD [cytosol] + 2-Demethylmenaquinol 8 [cytosol] + 2.8 H+ [extracellular space] => 3.8 H+ [cytosol] + 2-Demethylmenaquinone 8 [cytosol] + NADH [cytosol]

superpathway of purine nucleotides de novo biosynthesis II
1. glycinamide ribonucleotide transformylase, EC 2.1.2.-
   GAR + ATP + Formate => ADP + N-Formyl-GAR + Phosphate + H+  (cytosol)

Lipids
1. b-ketoacyl synthetase (n-C14:0)
   17 H+ + 6 Malonyl-CoA + Acetyl-CoA + 12 NADPH => 6 CO2 + 5 H2O + 7 CoA + 12 NADP + Myristic acid  (cytosol)

Arabinose Metabolism
1. D-Arabinose:NADP+ 1-oxidoreductase, EC 1.1.1.117
   NADPH + H+ + D-Arabinono-1,4-lactone => NADP + D-Arabinose  (cytosol)

Citric Acid Cycle
1. citrate oxaloacetate-lyase (forming acetate from the pro-S carboxymethyl group of citrate), EC 4.1.3.6
   Oxaloacetate + Acetate => Citrate  (cytosol)

Central Metabolism
1. 2-oxoglutarate synthase (rev), EC 1.2.7.3
   Succinyl-CoA + CO2 + H+ + Reducedferredoxin => Oxidizedferredoxin + CoA + 2-Oxoglutarate  (cytosol)

Transport, Outer Membrane
1. copper transport out via proton antiport
   Cu2+ [extracellular space] + H+ [cytosol] => H+ [extracellular space] + Cu2+ [cytosol]